iCTH775 (maranasgroup/iCTH669): Reactions with no subsystem
Organism: an organism or community that the file does not name
63 reactions and 116 genes.

1. 2-Acetolactate pyruvate-lyase (carboxylating), EC 2.2.1.6
   2 Hydroxyethyl ThPP c + Pyruvate_c → ALCTT_c + TPP_c  (cytosol)
   Genes: CLO1313_RS00530_CDS_1 or CLO1313_RS00535_CDS_1 or CLO1313_RS01575_CDS_1

2. CTP:tRNA cytidylyltransferase, EC 2.7.7.72
   CTP_c + cpd28576_c → PPi_c + trnacyt  (cytosol)
   Genes: CLO1313_RS04405_CDS_1 or CLO1313_RS07765_CDS_1

3. C. therm biomass objective function for cellulose grown cultures, other components
   0.745271 K plus c + 0.107341 Mg_c + 0.0036403 Iron (Fe3+) + 0.00338162 Ca2 plus c + 0.0151798 Phosphate_c + 0.000968343 PPi_c + 0.0173092 NAD_c + 0.00499027 AMP_c + 0.0031965 ATP_c + 0.00274462 ADP_c + 0.00109578 CMP_c + 0.00100075 NADP_c + 0.000578699 CTP_c + 0.000564103 GMP_c + 0.000462947 GTP_c + 0.000277048 CDP_c + 0.000224862 NADPH_c + 0.000209928 GTP_c + 0.00364719 glycerol teichoic acid unlinked unsubstituted + 0.00236238 Alanyl-glycerol teichoic acid + 0.00183095 glycerol teichoic acid unlinked glucose substituted + 0.00314474 minor teichoic acid (tcam, acetylgalactosamine glucose phosphate) → biomass sub-pseudometabolite, all other components  (cytosol)
   Genes: CLO1313_RS07070_CDS_1 or CLO1313_RS14510_CDS_1 or CLO1313_RS03210_CDS_1 or CLO1313_RS09150_CDS_1 or CLO1313_RS09045_CDS_1 or CLO1313_RS02665_CDS_1 or CLO1313_RS11155_CDS_1 or CLO1313_RS09915_CDS_1 or CLO1313_RS11090_CDS_1 or CLO1313_RS08010_CDS_1 or CLO1313_RS15440_CDS_1 or CLO1313_RS08090_CDS_1 or CLO1313_RS07205_CDS_1 or CLO1313_RS04370_CDS_1 or CLO1313_RS13955_CDS_1 or CLO1313_RS07470_CDS_1 or CLO1313_RS02020_CDS_1 or CLO1313_RS07515_CDS_1 or CLO1313_RS03220_CDS_1 or CLO1313_RS09910_CDS_1 or CLO1313_RS02025_CDS_1 or CLO1313_RS08560_CDS_1 or CLO1313_RS08595_CDS_1 or CLO1313_RS09145_CDS_1 or CLO1313_RS10235_CDS_1 or CLO1313_RS12825_CDS_1 or CLO1313_RS09890_CDS_1 or CLO1313_RS04360_CDS_1 or CLO1313_RS13380_CDS_1 or CLO1313_RS09185_CDS_1 or CLO1313_RS02085_CDS_1 or CLO1313_RS08380_CDS_1 or CLO1313_RS08095_CDS_1 or CLO1313_RS07080_CDS_1 or CLO1313_RS01785_CDS_1 or CLO1313_RS00705_CDS_1 or CLO1313_RS00915_CDS_1 or CLO1313_RS01780_CDS_1 or CLO1313_RS02010_CDS_1 or CLO1313_RS02120_CDS_1 or CLO1313_RS02200_CDS_1 or CLO1313_RS03545_CDS_1 or CLO1313_RS06605_CDS_1 or CLO1313_RS06630_CDS_1 or CLO1313_RS07895_CDS_1 or CLO1313_RS08015_CDS_1 or CLO1313_RS09035_CDS_1 or CLO1313_RS09190_CDS_1 or CLO1313_RS09635_CDS_1 or CLO1313_RS09905_CDS_1 or CLO1313_RS09925_CDS_1 or CLO1313_RS10065_CDS_1 or CLO1313_RS10750_CDS_1 or CLO1313_RS11010_CDS_1 or CLO1313_RS11085_CDS_1 or CLO1313_RS11345_CDS_1 or CLO1313_RS12460_CDS_1 or CLO1313_RS13020_CDS_1 or CLO1313_RS13665_CDS_1 or CLO1313_RS14110_CDS_1 or CLO1313_RS14190_CDS_1 or CLO1313_RS14195_CDS_1 or CLO1313_RS14250_CDS_1 or CLO1313_RS14345_CDS_1 or CLO1313_RS14960_CDS_1

4. C. therm biomass objective function for cellulose grown cultures
   biomass sub-pseudometabolite, all other components + biomass sub-pseudometabolite, glycogen component + biomass sub-pseudometabolite, lipid component + biomass sub-pseudometabolite, neucleic acid component + biomass sub-pseudometabolite, protein component + 42.3823 H2O_c + 42.4457 ATP_c → 42.3796 ADP_c + 42.3823 H plus c + 42.3673 Phosphate_c + 0.241578 PPi_c + biomass pseudometabolite  (cytosol)
   Genes: CLO1313_RS07070_CDS_1 or CLO1313_RS14510_CDS_1 or CLO1313_RS03210_CDS_1 or CLO1313_RS09150_CDS_1 or CLO1313_RS09045_CDS_1 or CLO1313_RS02665_CDS_1 or CLO1313_RS11155_CDS_1 or CLO1313_RS09915_CDS_1 or CLO1313_RS11090_CDS_1 or CLO1313_RS08010_CDS_1 or CLO1313_RS15440_CDS_1 or CLO1313_RS08090_CDS_1 or CLO1313_RS07205_CDS_1 or CLO1313_RS04370_CDS_1 or CLO1313_RS13955_CDS_1 or CLO1313_RS07470_CDS_1 or CLO1313_RS02020_CDS_1 or CLO1313_RS07515_CDS_1 or CLO1313_RS03220_CDS_1 or CLO1313_RS09910_CDS_1 or CLO1313_RS02025_CDS_1 or CLO1313_RS08560_CDS_1 or CLO1313_RS08595_CDS_1 or CLO1313_RS09145_CDS_1 or CLO1313_RS10235_CDS_1 or CLO1313_RS12825_CDS_1 or CLO1313_RS09890_CDS_1 or CLO1313_RS04360_CDS_1 or CLO1313_RS13380_CDS_1 or CLO1313_RS09185_CDS_1 or CLO1313_RS02085_CDS_1 or CLO1313_RS08380_CDS_1 or CLO1313_RS08095_CDS_1 or CLO1313_RS07080_CDS_1 or CLO1313_RS01785_CDS_1 or CLO1313_RS00705_CDS_1 or CLO1313_RS00915_CDS_1 or CLO1313_RS01780_CDS_1 or CLO1313_RS02010_CDS_1 or CLO1313_RS02120_CDS_1 or CLO1313_RS02200_CDS_1 or CLO1313_RS03545_CDS_1 or CLO1313_RS06605_CDS_1 or CLO1313_RS06630_CDS_1 or CLO1313_RS07895_CDS_1 or CLO1313_RS08015_CDS_1 or CLO1313_RS09035_CDS_1 or CLO1313_RS09190_CDS_1 or CLO1313_RS09635_CDS_1 or CLO1313_RS09905_CDS_1 or CLO1313_RS09925_CDS_1 or CLO1313_RS10065_CDS_1 or CLO1313_RS10750_CDS_1 or CLO1313_RS11010_CDS_1 or CLO1313_RS11085_CDS_1 or CLO1313_RS11345_CDS_1 or CLO1313_RS12460_CDS_1 or CLO1313_RS13020_CDS_1 or CLO1313_RS13665_CDS_1 or CLO1313_RS14110_CDS_1 or CLO1313_RS14190_CDS_1 or CLO1313_RS14195_CDS_1 or CLO1313_RS14250_CDS_1 or CLO1313_RS14345_CDS_1 or CLO1313_RS14960_CDS_1

5. Acetaldehyde dehydrogenase (acetylating), NADPH-using
   Acetyl CoA c + H plus c + NADPH_c → Acetaldehyde_c + CoA_c + NADP_c  (cytosol)

6. 3-hydroxypropionyl-CoA synthetase (ADP-forming), EC 3.1.2.4, 6.2.1.-
   Hydracrylic acid c + ATP_c + CoA_c → 3 Hydroxypropanoyl CoA c + ADP_c + Phosphate_c  (cytosol)
   Genes: CLO1313_RS10635_CDS_1 or CLO1313_RS10090_CDS_1 or CLO1313_RS03505_CDS_1 or CLO1313_RS13085_CDS_1

7. cellodextrin phosphorylase, cellohexaose cleaving, EC 2.4.1.49
   Cellohexaose_c + Phosphate_c → Cellopentaose_c + Glucose 1 phosphate c  (cytosol)
   Genes: CLO1313_RS09440_CDS_1

8. cellodextrin phosphorylase, cellopentaose cleaving, EC 2.4.1.49
   Cellopentaose_c + Phosphate_c → Cellotetraose_c + Glucose 1 phosphate c  (cytosol)
   Genes: CLO1313_RS09440_CDS_1

9. cellodextrin phosphorylase, cellotetraose cleaving, EC 2.4.1.49
   Cellotetraose_c + Phosphate_c → Cellotriose_c + Glucose 1 phosphate c  (cytosol)
   Genes: CLO1313_RS09440_CDS_1

10. cellodextrin phosphorylase, cellotriose cleaving, EC 2.4.1.49
   Cellotriose_c + Phosphate_c → CELB_c + Glucose 1 phosphate c  (cytosol)
   Genes: CLO1313_RS09440_CDS_1

11. Acyl-[acyl-carrier-protein] synthetase (3-Methylbutanoyl-CoA)
   acyl carrier protein (ACP) + Isovaleryl CoA c ⇌ isovaleryl ACP c + CoA_c  (cytosol)

12. 3-Methylcrotonyl-[acp] reductase, EC 2.3.1.41
   3mb2cACP + H plus c + NADH_c ⇌ isovaleryl ACP c + NAD_c  (cytosol)

13. Branched chain C13 fatty acid synthesis, EC 2.3.1.41
   isovaleryl ACP c + 11 H plus c + 4 Malonyl acyl carrierprotein c + 8 NADPH_c ⇌ 5 acyl carrier protein (ACP) + branchc13fa_c + 4 CO2_c + 3 H2O_c + 8 NADP_c  (cytosol)

14. 3-Methylcrotonyl-CoA: ACP transacylase
   Dimethylacryloyl CoA c + acyl carrier protein (ACP) ⇌ 3mb2cACP + CoA_c  (cytosol)

15. Branched chain C17 fatty acid synthesis, EC 2.3.1.41
   isovaleryl ACP c + 17 H plus c + 6 Malonyl acyl carrierprotein c + 12 NADPH_c ⇌ 7 acyl carrier protein (ACP) + branchc17fa_c + 6 CO2_c + 5 H2O_c + 12 NADP_c  (cytosol)

16. Monoacyl Glyceride synthesis, EC 2.3.1.15
   0.022 branchc13fa_c + 0.133 branchc17fa_c + 0.051 Decanoyl ACP c + Glycerol 3 phosphate c + 0.553 hexadecanoyl acp c + 0.062 Stearoyl acyl carrier protein c + 0.054 Myristoyl ACP c + 0.125 2E Hexadecenoyl acp c ⇌ 0.001 cpd11424_c + 0.845 acyl carrier protein (ACP)  (cytosol)

17. Diacyl Glyceride synthesis, EC 2.3.1.15
   0.001 cpd11424_c + 0.022 branchc13fa_c + 0.133 branchc17fa_c + 0.051 Decanoyl ACP c + 0.553 hexadecanoyl acp c + 0.062 Stearoyl acyl carrier protein c + 0.054 Myristoyl ACP c + 0.125 2E Hexadecenoyl acp c ⇌ 0.845 acyl carrier protein (ACP) + 0.001 cpd11422_c  (cytosol)

18. DAGP Phosphatase, EC 3.1.3.4
   H2O_c + 0.001 cpd11422_c → 0.001 1 2 Diacyl sn glycerol c + H plus c + Phosphate_c  (cytosol)
   Genes: GenBank_Protein__tyrosine__phosphatase_1367 or GenBank_Protein__tyrosine__phosphatase_2654

19. Glucosyl DAG synthesis
   0.001 1 2 Diacyl sn glycerol c + 2 UDP glucose c ⇌ 0.001 diglucosyl-1,2 diacylglycerol + 4 H plus c + 2 UDP_c  (cytosol)

20. C. therm biomass objective function for cellulose grown cultures, lipid content
   1.7612e-06 d-alanine substituted lipoteichoic acid + 6.67376e-07 glucose substituted lipoteichoic acid + 5.97531e-07 n-acetyl-d-glucosamine substituted lipoteichoic acid + 1.42783e-06 unsubstituted lipoteichoic acid + 8.51125e-06 monoglucosyldiglycerol + 1.10265e-05 diglucosyl-1,2 diacylglycerol + 6.63594e-06 triglucosyl-1,2 diacylglycerol + 1.07945e-06 Cardiolipin_c + 1.75568e-05 Phosphatidylglycerol_c + 2.13728e-06 3-O-L-Lysyl-1-O-phosphatidylglycerol + 5.58212e-05 phosphatidylethanolamine → biomass sub-pseudometabolite, lipid component  (cytosol)
   Genes: CLO1313_RS07070_CDS_1 or CLO1313_RS14510_CDS_1 or CLO1313_RS03210_CDS_1 or CLO1313_RS09150_CDS_1 or CLO1313_RS09045_CDS_1 or CLO1313_RS02665_CDS_1 or CLO1313_RS11155_CDS_1 or CLO1313_RS09915_CDS_1 or CLO1313_RS11090_CDS_1 or CLO1313_RS08010_CDS_1 or CLO1313_RS15440_CDS_1 or CLO1313_RS08090_CDS_1 or CLO1313_RS07205_CDS_1 or CLO1313_RS04370_CDS_1 or CLO1313_RS13955_CDS_1 or CLO1313_RS07470_CDS_1 or CLO1313_RS02020_CDS_1 or CLO1313_RS07515_CDS_1 or CLO1313_RS03220_CDS_1 or CLO1313_RS09910_CDS_1 or CLO1313_RS02025_CDS_1 or CLO1313_RS08560_CDS_1 or CLO1313_RS08595_CDS_1 or CLO1313_RS09145_CDS_1 or CLO1313_RS10235_CDS_1 or CLO1313_RS12825_CDS_1 or CLO1313_RS09890_CDS_1 or CLO1313_RS04360_CDS_1 or CLO1313_RS13380_CDS_1 or CLO1313_RS09185_CDS_1 or CLO1313_RS02085_CDS_1 or CLO1313_RS08380_CDS_1 or CLO1313_RS08095_CDS_1 or CLO1313_RS07080_CDS_1 or CLO1313_RS01785_CDS_1 or CLO1313_RS00705_CDS_1 or CLO1313_RS00915_CDS_1 or CLO1313_RS01780_CDS_1 or CLO1313_RS02010_CDS_1 or CLO1313_RS02120_CDS_1 or CLO1313_RS02200_CDS_1 or CLO1313_RS03545_CDS_1 or CLO1313_RS06605_CDS_1 or CLO1313_RS06630_CDS_1 or CLO1313_RS07895_CDS_1 or CLO1313_RS08015_CDS_1 or CLO1313_RS09035_CDS_1 or CLO1313_RS09190_CDS_1 or CLO1313_RS09635_CDS_1 or CLO1313_RS09905_CDS_1 or CLO1313_RS09925_CDS_1 or CLO1313_RS10065_CDS_1 or CLO1313_RS10750_CDS_1 or CLO1313_RS11010_CDS_1 or CLO1313_RS11085_CDS_1 or CLO1313_RS11345_CDS_1 or CLO1313_RS12460_CDS_1 or CLO1313_RS13020_CDS_1 or CLO1313_RS13665_CDS_1 or CLO1313_RS14110_CDS_1 or CLO1313_RS14190_CDS_1 or CLO1313_RS14195_CDS_1 or CLO1313_RS14250_CDS_1 or CLO1313_RS14345_CDS_1 or CLO1313_RS14960_CDS_1

21. Glucosyl-lipoteichoic acid synthesis
   24 CDPglycerol_c + 0.001 diglucosyl-1,2 diacylglycerol + 24 UDP glucose c → 24 CMP_c + 0.001 glucose substituted lipoteichoic acid + 72 H plus c + 24 UDP_c  (cytosol)
   Genes: CLO1313_RS10430_CDS_1 or CLO1313_RS10995_CDS_1

22. CDP-diacylglycerol-serine O-phosphatidyltransferase, EC 2.7.8.8
   0.001 cpd11427_c + L Serine c ⇌ CMP_c + 2 H plus c + 0.001 L-1-phosphatidylserine  (cytosol)

23. GTP:GTP guanylyltransferase, EC 2.7.7.65
   2 GTP_c ⇌ cdiGMP_c + 2 H plus c + 2 PPi_c  (cytosol)
   Genes: CLO1313_RS04985_CDS_1 or CLO1313_RS14485_CDS_1 or CLO1313_RS07105_CDS_1 or CLO1313_RS12555_CDS_1 or CLO1313_RS06790_CDS_1 or CLO1313_RS09895_CDS_1 or CLO1313_RS10590_CDS_1 or CLO1313_RS10655_CDS_1

24. CTP,CTP,ATP:tRNA cytidylyl,cytidylyl,adenylyltransferase, EC 2.7.7.72
   ATP_c + 2 CTP_c + 2 H plus c + cpd28576_c → 3 PPi_c + cpd28600_c  (cytosol)
   Genes: CLO1313_RS04405_CDS_1 or CLO1313_RS07765_CDS_1

25. PPi:D-fructose-6-phosphate 6-phosphotransferase, EC 2.7.1.56, 2.7.1.90, 2.7.1.11
   D fructose 6 phosphate c + PPi_c → D fructose 1 6 bisphosphate c + H plus c + Phosphate_c  (cytosol)
   Genes: GenBank_6__phosphofructokinase or GenBank_phosphofructokinase

26. ITP:-D-fructose-6- 1-phosphotransferase, EC 2.7.1.11
   ITP_c + D fructose 6 phosphate c ⇌ H plus c + IDP_c + D fructose 1 6 bisphosphate c  (cytosol)
   Genes: GenBank_6__phosphofructokinase or GenBank_phosphofructokinase

27. CTP:tRNA cytidylyltransferase, EC 2.7.7.72
   CTP_c + 2 H plus c + trnacyt → 6 H2O_c + PPi_c + trnacc  (cytosol)
   Genes: CLO1313_RS04405_CDS_1 or CLO1313_RS07765_CDS_1

28. C. therm biomass objective function for cellulose grown cultures, protein content
   0.382549 L Alanyl tRNA c + 0.133158 L Arginyl tRNA c + 0.218144 Asn tRNAAsn c + 0.230312 L Aspartyl tRNAAsp c + 0.0516767 L Cysteinyl tRNACys c + 0.278629 L Glutamyl tRNA Glu c + 0.0938856 Gln tRNAGln c + 0.475572 Glycyl tRNAGly c + 0.0492039 L Histidyl tRNAHis c + 0.345599 L Isoleucyl tRNAIle c + 0.35252 L Leucyl tRNA c + 0.293862 L Lysine tRNA Lys c + 0.0898997 L Methionyl tRNA c + 0.137072 L Phenylalanyl tRNAPhe c + 0.157368 L Prolyl tRNAPro c + 0.307287 L Seryl tRNASer c + 0.226215 L Threonyl tRNAThr c + 0.0231846 L Tryptophanyl tRNATrp c + 0.124636 L Tyrosyl tRNATyr c + 0.324388 L Valyl tRNAVal c + 6.409 H2O_c + 6.409 ATP_c → 6.409 AMP_c + 6.409 H plus c + 6.409 PPi_c + biomass sub-pseudometabolite, protein component + 0.382549 tRNAAla_c + 0.133158 tRNAArg_c + 0.218144 tRNAAsn_c + 0.230312 tRNAAsp_c + 0.0516767 tRNACys_c + 0.278629 tRNA Glu c + 0.0938856 tRNAGln_c + 0.475572 tRNAGly_c + 0.0492039 tRNAHis_c + 0.345599 tRNAIle_c + 0.35252 tRNALeu_c + 0.293862 tRNALys_c + 0.0898997 tRNAMet_c + 0.137072 tRNAPhe_c + 0.157368 tRNAPro_c + 0.307287 tRNASer_c + 0.226215 tRNAThr_c + 0.0231846 tRNATrp_c + 0.124636 tRNATyr_c + 0.324388 tRNAVal_c  (cytosol)
   Genes: CLO1313_RS07070_CDS_1 or CLO1313_RS14510_CDS_1 or CLO1313_RS03210_CDS_1 or CLO1313_RS09150_CDS_1 or CLO1313_RS09045_CDS_1 or CLO1313_RS02665_CDS_1 or CLO1313_RS11155_CDS_1 or CLO1313_RS09915_CDS_1 or CLO1313_RS11090_CDS_1 or CLO1313_RS08010_CDS_1 or CLO1313_RS15440_CDS_1 or CLO1313_RS08090_CDS_1 or CLO1313_RS07205_CDS_1 or CLO1313_RS04370_CDS_1 or CLO1313_RS13955_CDS_1 or CLO1313_RS07470_CDS_1 or CLO1313_RS02020_CDS_1 or CLO1313_RS07515_CDS_1 or CLO1313_RS03220_CDS_1 or CLO1313_RS09910_CDS_1 or CLO1313_RS02025_CDS_1 or CLO1313_RS08560_CDS_1 or CLO1313_RS08595_CDS_1 or CLO1313_RS09145_CDS_1 or CLO1313_RS10235_CDS_1 or CLO1313_RS12825_CDS_1 or CLO1313_RS09890_CDS_1 or CLO1313_RS04360_CDS_1 or CLO1313_RS13380_CDS_1 or CLO1313_RS09185_CDS_1 or CLO1313_RS02085_CDS_1 or CLO1313_RS08380_CDS_1 or CLO1313_RS08095_CDS_1 or CLO1313_RS07080_CDS_1 or CLO1313_RS01785_CDS_1 or CLO1313_RS00705_CDS_1 or CLO1313_RS00915_CDS_1 or CLO1313_RS01780_CDS_1 or CLO1313_RS02010_CDS_1 or CLO1313_RS02120_CDS_1 or CLO1313_RS02200_CDS_1 or CLO1313_RS03545_CDS_1 or CLO1313_RS06605_CDS_1 or CLO1313_RS06630_CDS_1 or CLO1313_RS07895_CDS_1 or CLO1313_RS08015_CDS_1 or CLO1313_RS09035_CDS_1 or CLO1313_RS09190_CDS_1 or CLO1313_RS09635_CDS_1 or CLO1313_RS09905_CDS_1 or CLO1313_RS09925_CDS_1 or CLO1313_RS10065_CDS_1 or CLO1313_RS10750_CDS_1 or CLO1313_RS11010_CDS_1 or CLO1313_RS11085_CDS_1 or CLO1313_RS11345_CDS_1 or CLO1313_RS12460_CDS_1 or CLO1313_RS13020_CDS_1 or CLO1313_RS13665_CDS_1 or CLO1313_RS14110_CDS_1 or CLO1313_RS14190_CDS_1 or CLO1313_RS14195_CDS_1 or CLO1313_RS14250_CDS_1 or CLO1313_RS14345_CDS_1 or CLO1313_RS14960_CDS_1

29. Bidirectional [NiFe] Hydrogenase (Fe-H2)2, EC 1.12.1.3
   H plus c + NADH_c → hydrogen gas + NAD_c  (cytosol)
   Genes: (GenBank_NADH__quinone_oxidoreductase,_E_subunit and GenBank_ferredoxin and GenBank_NADH_dehydrogenase_quinone and GenBank_hydrogenase,_Fe__only) or (CLO1313_RS07925_CDS_1 and CLO1313_RS11095_CDS_1 and CLO1313_RS12830_CDS_1 and CLO1313_RS12830_CDS_1 and CLO1313_RS02840_CDS_1)

30. Bifurcating Hydrogenase, EC 1.12.1.4
   2 Reducedferredoxin_c + 3 H plus c + NADH_c → 2 Oxidizedferredoxin_c + 2 hydrogen gas + NAD_c  (cytosol)
   Genes: CLO1313_RS07925_CDS_1 and CLO1313_RS11095_CDS_1 and CLO1313_RS12830_CDS_1 and CLO1313_RS12830_CDS_1 and CLO1313_RS09060_CDS_1 and CLO1313_RS09065_CDS_1 and CLO1313_RS09070_CDS_1

31. Glucosyl DAG synthesis
   0.001 1 2 Diacyl sn glycerol c + 3 UDP glucose c ⇌ 6 H plus c + 0.001 triglucosyl-1,2 diacylglycerol + 3 UDP_c  (cytosol)

32. Phosphatidylserine decarboxylase
   H plus c + 0.001 L-1-phosphatidylserine → CO2_c + 0.001 phosphatidylethanolamine  (cytosol)

33. IMP dehydrogenase, EC 1.1.98.6
   GTP_c + Formate_c + H plus c ⇌ dGTP_c + CO2_c + H2O_c  (cytosol)
   Genes: GenBank_anaerobic_ribonucleoside__triphosphate_reductase

34. IMP dehydrogenase, EC 1.1.98.6
   ATP_c + Formate_c + H plus c ⇌ dATP_c + CO2_c + H2O_c  (cytosol)
   Genes: GenBank_anaerobic_ribonucleoside__triphosphate_reductase

35. ICTP_formate 2'-oxidoreductase, EC 1.1.98.6
   CTP_c + Formate_c + H plus c ⇌ dCTP_c + CO2_c + H2O_c  (cytosol)
   Genes: GenBank_anaerobic_ribonucleoside__triphosphate_reductase

36. C. therm biomass objective function for cellulose grown cultures, neucleic acid synthesis
   0.0271401 dATP_c + 0.0161971 dCTP_c + 0.0142218 dGTP_c + 0.0279471 TTP_c + 0.0425729 CTP_c + 0.037417 GTP_c + 0.0663364 UTP_c + 0.502 H2O_c + 0.270168 ATP_c → 0.208687 AMP_c + 0.502 H plus c + 0.502 PPi_c + biomass sub-pseudometabolite, neucleic acid component  (cytosol)
   Genes: CLO1313_RS07070_CDS_1 or CLO1313_RS14510_CDS_1 or CLO1313_RS03210_CDS_1 or CLO1313_RS09150_CDS_1 or CLO1313_RS09045_CDS_1 or CLO1313_RS02665_CDS_1 or CLO1313_RS11155_CDS_1 or CLO1313_RS09915_CDS_1 or CLO1313_RS11090_CDS_1 or CLO1313_RS08010_CDS_1 or CLO1313_RS15440_CDS_1 or CLO1313_RS08090_CDS_1 or CLO1313_RS07205_CDS_1 or CLO1313_RS04370_CDS_1 or CLO1313_RS13955_CDS_1 or CLO1313_RS07470_CDS_1 or CLO1313_RS02020_CDS_1 or CLO1313_RS07515_CDS_1 or CLO1313_RS03220_CDS_1 or CLO1313_RS09910_CDS_1 or CLO1313_RS02025_CDS_1 or CLO1313_RS08560_CDS_1 or CLO1313_RS08595_CDS_1 or CLO1313_RS09145_CDS_1 or CLO1313_RS10235_CDS_1 or CLO1313_RS12825_CDS_1 or CLO1313_RS09890_CDS_1 or CLO1313_RS04360_CDS_1 or CLO1313_RS13380_CDS_1 or CLO1313_RS09185_CDS_1 or CLO1313_RS02085_CDS_1 or CLO1313_RS08380_CDS_1 or CLO1313_RS08095_CDS_1 or CLO1313_RS07080_CDS_1 or CLO1313_RS01785_CDS_1 or CLO1313_RS00705_CDS_1 or CLO1313_RS00915_CDS_1 or CLO1313_RS01780_CDS_1 or CLO1313_RS02010_CDS_1 or CLO1313_RS02120_CDS_1 or CLO1313_RS02200_CDS_1 or CLO1313_RS03545_CDS_1 or CLO1313_RS06605_CDS_1 or CLO1313_RS06630_CDS_1 or CLO1313_RS07895_CDS_1 or CLO1313_RS08015_CDS_1 or CLO1313_RS09035_CDS_1 or CLO1313_RS09190_CDS_1 or CLO1313_RS09635_CDS_1 or CLO1313_RS09905_CDS_1 or CLO1313_RS09925_CDS_1 or CLO1313_RS10065_CDS_1 or CLO1313_RS10750_CDS_1 or CLO1313_RS11010_CDS_1 or CLO1313_RS11085_CDS_1 or CLO1313_RS11345_CDS_1 or CLO1313_RS12460_CDS_1 or CLO1313_RS13020_CDS_1 or CLO1313_RS13665_CDS_1 or CLO1313_RS14110_CDS_1 or CLO1313_RS14190_CDS_1 or CLO1313_RS14195_CDS_1 or CLO1313_RS14250_CDS_1 or CLO1313_RS14345_CDS_1 or CLO1313_RS14960_CDS_1

37. Isobutyryl-CoA reductase (NADH), EC 1.1.1.1, 1.2.1.57
   H plus c + Isobutyryl CoA c + NADH_c → 2 methylpropanal c + CoA_c + NAD_c  (cytosol)
   Genes: GenBank_iron__containing_alcohol_dehydrogenase

38. Isobutyryl-CoA reductase (NADPH), EC 1.1.1.1, 1.2.1.57
   H plus c + Isobutyryl CoA c + NADPH_c → 2 methylpropanal c + CoA_c + NADP_c  (cytosol)
   Genes: GenBank_iron__containing_alcohol_dehydrogenase

39. Aldehyde dehydrogenase propanal NAD
   H plus c + NADH_c + Propanal_c → NAD_c + 1-propanol  (cytosol)
   Genes: CLO1313_RS09130_CDS_1

40. Aldehyde dehydrogenase propanal NADP
   H plus c + NADPH_c + Propanal_c → NADP_c + 1-propanol  (cytosol)
   Genes: CLO1313_RS09130_CDS_1

41. Aldehyde dehydrogenase 2 methylbutanol NADP
   2 Methylbutanal c + H plus c + NADPH_c → 2 methyl 1 butanol c + NADP_c  (cytosol)
   Genes: CLO1313_RS09130_CDS_1

42. Aldehyde dehydrogenase isobutyl alcohol NAD
   3 Methylbutanal c + H plus c + NADH_c → Isoamyl alcohol c + NAD_c  (cytosol)
   Genes: CLO1313_RS09130_CDS_1

43. succinate NAD plus oxidoreductase c
   Fumarate_c + H plus c + NADH_c → NAD_c + Succinate_c  (cytosol)

44. N-Acetylmuramoyl-Ala amidohydrolase, EC 3.5.1.28
   N Acetylmuramoyl Ala c + H2O_c → N Acetylmuramate c + L Alanine c  (cytosol)
   Genes: CLO1313_RS12060_CDS_1 or CLO1313_RS05990_CDS_1 or CLO1313_RS12550_CDS_1 or CLO1313_RS06095_CDS_1 or CLO1313_RS10375_CDS_1 or CLO1313_RS13325_CDS_1 or CLO1313_RS00245_CDS_1

45. rxn03881, EC 4.2.1.-
   6 Hydroxycyclohex 1 enecarbonyl CoA c + H2O_c ⇌ 2,6-Dihydroxycyclohexane-1-carboxyl-CoA  (cytosol)
   Genes: CLO1313_RS15230_CDS_1 or CLO1313_RS01215_CDS_1 or CLO1313_RS14765_CDS_1

46. ATP:tRNA adenylyltransferase, EC 2.7.7.72
   ATP_c + 6 H2O_c + trnacc → PPi_c + cpd28600_c  (cytosol)
   Genes: CLO1313_RS04405_CDS_1 or CLO1313_RS07765_CDS_1

47. Phosphatidylglycerophosphatase, EC 3.1.3.27
   H2O_c + 0.001 cpd11454_c → H plus c + 0.001 Phosphatidylglycerol_c + Phosphate_c  (cytosol)

48. Phosphatidylglycerol Synthesis
   ATP_c + L Lysine c + 0.001 Phosphatidylglycerol_c → AMP_c + 0.001 3-O-L-Lysyl-1-O-phosphatidylglycerol + 3 H plus c + PPi_c  (cytosol)

49. Alanyl-lipoteichoic acid synthesis
   24 D Alanine c + 24 ATP_c + 24 CDPglycerol_c + 0.001 diglucosyl-1,2 diacylglycerol + 24 H2O_c → 0.001 d-alanine substituted lipoteichoic acid + 24 AMP_c + 24 CMP_c + 48 H plus c + 24 PPi_c  (cytosol)
   Genes: CLO1313_RS10430_CDS_1 or CLO1313_RS10995_CDS_1

50. Alanyl Teichoic Acid Synthesis
   45 D Alanine c + 45 ATP_c + 45 CDPglycerol_c + 45 H2O_c + UDP N acetylglucosamine c + UDP N acetyl D mannosamine c → Alanyl-glycerol teichoic acid + 45 AMP_c + 45 CMP_c + 135 H plus c + 45 PPi_c + UDP_c + UMP_c  (cytosol)
   Genes: sulfatase or sulfatase

51. Glucosyl Teichoic Acid Synthesis
   45 CDPglycerol_c + H2O_c + UDP N acetylglucosamine c + UDP N acetyl D mannosamine c + 45 UDP glucose c → 45 CMP_c + glycerol teichoic acid unlinked glucose substituted + 91 H plus c + 46 UDP_c + UMP_c  (cytosol)
   Genes: sulfatase or sulfatase

52. Minor Teichoic Acid Synthesis
   30 H2O_c + 30 UDP N acetyl D galactosamine c + 30 UDP glucose c → 60 H plus c + minor teichoic acid (tcam, acetylgalactosamine glucose phosphate) + 30 UDP_c + 30 UMP_c  (cytosol)
   Genes: sulfatase or sulfatase

53. Glucosamino-lipoteichoic acid synthesis
   24 CDPglycerol_c + 0.001 diglucosyl-1,2 diacylglycerol + 24 UDP N acetylglucosamine c → 0.001 n-acetyl-d-glucosamine substituted lipoteichoic acid + 24 CMP_c + 72 H plus c + 24 UDP_c  (cytosol)
   Genes: CLO1313_RS10430_CDS_1 or CLO1313_RS10995_CDS_1

54. Lipoteichoic acid synthesis
   24 CDPglycerol_c + 0.001 diglucosyl-1,2 diacylglycerol → 24 CMP_c + 24 H plus c + 0.001 unsubstituted lipoteichoic acid  (cytosol)
   Genes: CLO1313_RS10430_CDS_1 or CLO1313_RS10995_CDS_1

55. CDP-Diacylglycerol Synthase, EC 2.7.7.41
   CTP_c + 0.001 cpd11422_c → 0.001 cpd11427_c + PPi_c  (cytosol)
   Genes: GenBank_phosphatidate_cytidylyltransferase

56. GTP dependent Phosphoglycerate kinase, EC 2.7.2.10
   1 3 Bisphospho D glycerate c + GDP_c → 3 Phosphoglycerate c + GTP_c  (cytosol)
   Genes: CLO1313_RS10610_CDS_1

57. Peptidoglycan synthesis
   Undecaprenyl diphospho N acetylmuramoyl N acetylglucosamine L ala D glu meso 2 6 diaminopimeloyl D ala D ala c → peptidoglycan + Bactoprenyl diphosphate c  (cytosol)

58. C. therm biomass objective function for cellulose grown cultures, glycogen component
   0.102623 peptidoglycan → biomass sub-pseudometabolite, glycogen component  (cytosol)
   Genes: CLO1313_RS07070_CDS_1 or CLO1313_RS14510_CDS_1 or CLO1313_RS03210_CDS_1 or CLO1313_RS09150_CDS_1 or CLO1313_RS09045_CDS_1 or CLO1313_RS02665_CDS_1 or CLO1313_RS11155_CDS_1 or CLO1313_RS09915_CDS_1 or CLO1313_RS11090_CDS_1 or CLO1313_RS08010_CDS_1 or CLO1313_RS15440_CDS_1 or CLO1313_RS08090_CDS_1 or CLO1313_RS07205_CDS_1 or CLO1313_RS04370_CDS_1 or CLO1313_RS13955_CDS_1 or CLO1313_RS07470_CDS_1 or CLO1313_RS02020_CDS_1 or CLO1313_RS07515_CDS_1 or CLO1313_RS03220_CDS_1 or CLO1313_RS09910_CDS_1 or CLO1313_RS02025_CDS_1 or CLO1313_RS08560_CDS_1 or CLO1313_RS08595_CDS_1 or CLO1313_RS09145_CDS_1 or CLO1313_RS10235_CDS_1 or CLO1313_RS12825_CDS_1 or CLO1313_RS09890_CDS_1 or CLO1313_RS04360_CDS_1 or CLO1313_RS13380_CDS_1 or CLO1313_RS09185_CDS_1 or CLO1313_RS02085_CDS_1 or CLO1313_RS08380_CDS_1 or CLO1313_RS08095_CDS_1 or CLO1313_RS07080_CDS_1 or CLO1313_RS01785_CDS_1 or CLO1313_RS00705_CDS_1 or CLO1313_RS00915_CDS_1 or CLO1313_RS01780_CDS_1 or CLO1313_RS02010_CDS_1 or CLO1313_RS02120_CDS_1 or CLO1313_RS02200_CDS_1 or CLO1313_RS03545_CDS_1 or CLO1313_RS06605_CDS_1 or CLO1313_RS06630_CDS_1 or CLO1313_RS07895_CDS_1 or CLO1313_RS08015_CDS_1 or CLO1313_RS09035_CDS_1 or CLO1313_RS09190_CDS_1 or CLO1313_RS09635_CDS_1 or CLO1313_RS09905_CDS_1 or CLO1313_RS09925_CDS_1 or CLO1313_RS10065_CDS_1 or CLO1313_RS10750_CDS_1 or CLO1313_RS11010_CDS_1 or CLO1313_RS11085_CDS_1 or CLO1313_RS11345_CDS_1 or CLO1313_RS12460_CDS_1 or CLO1313_RS13020_CDS_1 or CLO1313_RS13665_CDS_1 or CLO1313_RS14110_CDS_1 or CLO1313_RS14190_CDS_1 or CLO1313_RS14195_CDS_1 or CLO1313_RS14250_CDS_1 or CLO1313_RS14345_CDS_1 or CLO1313_RS14960_CDS_1

59. Glycerol Teichoic Acid Synthesis
   45 CDPglycerol_c + UDP N acetylglucosamine c + UDP N acetyl D mannosamine c → 45 CMP_c + glycerol teichoic acid unlinked unsubstituted + 46 H plus c + UDP_c + UMP_c  (cytosol)
   Genes: sulfatase or sulfatase

60. Glucose equivalent conversion 3
   3 Glucose equivalents → Cellotriose_e + 2 H2O_e  (extracellular space)

61. Glucose equivalent conversion 4
   4 Glucose equivalents → Cellotetraose_e + 3 H2O_e  (extracellular space)

62. Glucose equivalent conversion 5
   5 Glucose equivalents → Cellopentaose_e + 4 H2O_e  (extracellular space)

63. Glucose equivalent conversion 6
   6 Glucose equivalents → Cellohexaose_e + 5 H2O_e  (extracellular space)